One subsystem of tarmodelspmobe (hongzhonglu/AlphaGEM), a genome-scale metabolic model of an organism or community that the file does not name: 52 reactions and 39 genes.

- ATP [cytosol] + glutathione [cytosol] + H2O [cytosol] => ADP [cytosol] + glutathione [vacuole] + H+ [cytosol] + phosphate [cytosol]. reduced glutathione via ABC system, encoded by Q9P5N0 or Q9P7V2 or Q92337 or O14134 or Q10185. PMID 9729482.
- glutathione [cytosol] <=> glutathione [vacuole]. glutathione transport, encoded by Q9P5N0 or Q9P7V2 or Q92337 or O14134 or Q10185. PMID 10790694.
- ATP [cytosol] + H2O [cytosol] + taurocholic acid [cytosol] => ADP [cytosol] + H+ [cytosol] + phosphate [cytosol] + taurocholic acid [vacuole]. taurcholate via ABC system, encoded by Q9P7V2 or Q92337. PMID 9182565.
- glycogen [cytosol] => glycogen [vacuole]. glycogen vacuolar 'transport' via autophagy, no gene assigned. PMID 11486014.
- H+ [vacuole] + L-asparagine [vacuole] => H+ [cytosol] + L-asparagine [cytosol]. L-aspartate transport, encoded by Q10074. PMID 11274162.
- H+ [vacuole] + L-aspartate [vacuole] => H+ [cytosol] + L-aspartate [cytosol]. L-aspartate transport, encoded by Q9C0V0 or O74327. PMID 11274162.
- H+ [vacuole] + L-cystine [vacuole] => H+ [cytosol] + L-cystine [cytosol]. L-cystine transport, encoded by Q10482. PMID 11689434.
- H+ [vacuole] + L-glutamate [vacuole] => H+ [cytosol] + L-glutamate [cytosol]. L-glutamate transport, encoded by Q9C0V0 or O74327. PMID 11274162.
- H+ [vacuole] + L-glutamine [vacuole] => H+ [cytosol] + L-glutamine [cytosol]. L-glutamine transport, encoded by Q10074. PMID 11274162.
- L-isoleucine [vacuole] <=> L-isoleucine [cytosol]. L-isoleucine transport, encoded by Q9P3V5 or O14091 or O74969 or Q9HDX4 or O74852 or Q9HE13 or P0CU11 or P0CU10 or Q09812 or O42922 or O59738 or O59814 or O74901 or O74902 or Q10084 or Q10072 or O59833 or Q9P3V5 or O74921 or O74872 or Q12519 or O13880 or P33532 or O74899. PMID 17021250.
- H+ [vacuole] + L-isoleucine [vacuole] => H+ [cytosol] + L-isoleucine [cytosol]. L-isoleucine transport, encoded by Q10074. PMID 11274162.
- L-leucine [vacuole] <=> L-leucine [cytosol]. L-leucine transport, vacuoluar, encoded by Q9P3V5 or O14091 or O74969 or Q9HDX4 or O74852 or Q9HE13 or P0CU11 or P0CU10 or Q09812 or O42922 or O59738 or O59814 or O74901 or O74902 or Q10084 or Q10072 or O59833 or Q9P3V5 or O74921 or O74872 or Q12519 or O13880 or P33532 or O74899. PMID 17021250.
- H+ [vacuole] + L-leucine [vacuole] => H+ [cytosol] + L-leucine [cytosol]. L-leucine transport, vacuoluar, encoded by Q10074. PMID 11274162.
- H+ [vacuole] + putrescine [cytosol] <=> H+ [cytosol] + putrescine [vacuole]. putrescine transport, encoded by unknown gene. PMID 11171066.
- H+ [vacuole] + spermidine [cytosol] <=> H+ [cytosol] + spermidine [vacuole]. spermidine transport, encoded by unknown gene. PMID 11171066.
- H+ [vacuole] + spermine [cytosol] <=> H+ [cytosol] + spermine [vacuole]. spermine transport, encoded by unknown gene. PMID 11171066.
- D-glucose [cytosol] <=> D-glucose [vacuole]. glucose transport, vacuolar, encoded by Q9P3V5 or O74852 or O74921 or P0CU11 or P0CU10 or O74872.
- H+ [cytosol] <=> H+ [vacuole]. H+ diffusion, no gene assigned.
- phosphate [cytosol] <=> phosphate [vacuole]. phosphate transport, encoded by O59712.
- trehalose [cytosol] <=> trehalose [vacuole]. trehalose vacuolar transport, no gene assigned.
- H2O [cytosol] <=> H2O [vacuole]. water diffusion, no gene assigned.
- sodium [vacuole] + potassium [vacuole] + chloride [vacuole] <=> potassium [cytosol] + sodium [cytosol] + chloride [cytosol]. Vacuolar cation-chloride cotransporter 1 (Vacuolar homolog of CCC family protein 1) (EC 3.6.3.7), encoded by O60146. added after new annotation (PR #142)
- D-fructose [cytosol] <=> D-fructose [vacuole]. Probable metabolite transport protein YBR241C, encoded by Q9P3V5 or O74852 or O74921 or P0CU11 or P0CU10 or O74872. added after new annotation (PR #142)
- D-galactose [cytosol] <=> D-galactose [vacuole]. Probable metabolite transport protein YBR241C, encoded by Q9P3V5 or O74852 or O74921 or P0CU11 or P0CU10 or O74872. added after new annotation (PR #142)
- H2O [vacuole] + Ca(2+) [cytosol] + ATP [vacuole] => H+ [vacuole] + phosphate [vacuole] + Ca(2+) [vacuole] + ADP [vacuole]. Calcium-transporting ATPase 2 (EC 3.6.3.8) (Vacuolar Ca(2+)-ATPase), encoded by Q9HDW7. added after new annotation (PR #142)
- H+ [cytosol] + Ala-Glu [cytosol] <=> H+ [vacuole] + Ala-Glu [vacuole]. L-alanyl-L-glutamate transport in via proton symport, no gene assigned. added after the Biolog update (PR #149); rhea:35131;Ala-Glu_N Source
- H+ [cytosol] + Ala-Thr [cytosol] <=> H+ [vacuole] + Ala-Thr [vacuole]. Ala-Thr transport via proton symport, no gene assigned. added after the Biolog update (PR #149); Ala-Thr_N Source
- H+ [cytosol] + Gly-Met [cytosol] <=> H+ [vacuole] + Gly-Met [vacuole]. Gly-Met transport via proton symport, no gene assigned. added after the Biolog update (PR #149); seed:rxn12552;Gly-Met_N Source
- H+ [cytosol] + Gly-Gln [cytosol] <=> H+ [vacuole] + Gly-Gln [vacuole]. Gly-Gln transport via proton symport, no gene assigned. added after the Biolog update (PR #149); seed:rxn12555;Gly-Gln_N Source
- H+ [cytosol] + Ala-Gln [cytosol] <=> H+ [vacuole] + Ala-Gln [vacuole]. Ala-Gln transport via proton symport, no gene assigned. added after the Biolog update (PR #149); seed:rxn12568;Ala-Gln_N Source
- H+ [cytosol] + Ala-His [cytosol] <=> H+ [vacuole] + Ala-His [vacuole]. Ala-His transport via proton symport, no gene assigned. added after the Biolog update (PR #149); seed:rxn12594;Ala-His_N Source
- H+ [cytosol] + Ala-Asp [cytosol] <=> H+ [vacuole] + Ala-Asp [vacuole]. ala-L-asp-L transport via proton symport, no gene assigned. added after the Biolog update (PR #149); seed:rxn12628;Ala-Asp_N Source
- H+ [cytosol] + Gly-Glu [cytosol] <=> H+ [vacuole] + Gly-Glu [vacuole]. Gly-Glu transport via proton symport (cytosol to vacuole), no gene assigned. added after the Biolog update (PR #149); Gly-Glu_N Source
- L-methionine [cytosol] <=> L-methionine [vacuole]. L-methionine transport, vacuoluar, no gene assigned. added after the Biolog update (PR #149); L-methionine_N Source
- L-threonine [cytosol] <=> L-threonine [vacuole]. L-threonine transport, vacuoluar, no gene assigned. added after the Biolog update (PR #149); L-threonine_N Source
- H+ [cytosol] + Met-Ala [cytosol] <=> H+ [vacuole] + Met-Ala [vacuole]. Met-Ala transport via proton symport (cytosol to vacuole), no gene assigned. added after the Biolog update (PR #149); Met-Ala_N Source
- H+ [cytosol] + Ala-Leu [cytosol] <=> H+ [vacuole] + Ala-Leu [vacuole]. Ala-Leu transport via proton symport (cytosol to vacuole), no gene assigned. added after the Biolog update (PR #149); Ala-Leu_N Source
- H+ [cytosol] + Ala-Gly [cytosol] <=> H+ [vacuole] + Ala-Gly [vacuole]. L-alanylglycine transport via proton antiport, no gene assigned. added after the Biolog update (PR #149); seed:rxn12625;Ala-Gly_N Source
- H+ [cytosol] + Gly-Asn [cytosol] <=> H+ [vacuole] + Gly-Asn [vacuole]. Gly-Asn transport via proton symport, no gene assigned. added after the Biolog update (PR #149); Gly-Asn_N Source
- H+ [cytosol] + L-alanine [cytosol] <=> H+ [vacuole] + L-alanine [vacuole]. L-alanine transport in via proton symport, no gene assigned. added after the Biolog update (PR #149); rhea:29443;L-alanine_N Source
- H+ [cytosol] + L-glycine [cytosol] <=> H+ [vacuole] + L-glycine [vacuole]. Glycine transport (vacuole), no gene assigned. added after the Biolog update (PR #149); rhea:28899;L-glycine_N Source
- ATP [cytosol] + ADP [vacuole] <=> ADP [cytosol] + ATP [vacuole]. ATP transport (EC 2.7.4.6), no gene assigned. added after Gapfilling (PR #185); rhea:34999; unknown transporter
- D-mannose 6-phosphate [cytosol] <=> D-mannose 6-phosphate [vacuole]. D-mannose 6-phosphate transport, no gene assigned. added after Gapfilling (PR #185); seed:rxn08880; unknown transporter
- H+ [vacuole] + L-arginine [cytosol] => H+ [cytosol] + L-arginine [vacuole]. L-arganine transport, encoded by Q10482 or Q09752 or O14091 or O59726 or Q9P3U7 or Q9P3V5 or O74969 or Q9HDX4 or O14237 or O74852 or O74921 or Q10072 or O59833 or P0CU11 or P0CU10 or O74872. PMID 15572352.
- L-arginine [vacuole] <=> L-arginine [cytosol]. Probable vacuolar amino acid transporter YPQ3 (PQ-loop repeat-containing protein 3) (Protein RTC2) (Restriction of telomere capping protein 2), encoded by unknown gene. added after new annotation (PR #142)
- H+ [vacuole] + L-histidine [cytosol] => H+ [cytosol] + L-histidine [vacuole]. L-histidine transport, vacuolar, encoded by unknown gene. PMID 15572352.
- L-histidine [vacuole] <=> L-histidine [cytosol]. Probable vacuolar amino acid transporter YPQ3 (PQ-loop repeat-containing protein 3) (Protein RTC2) (Restriction of telomere capping protein 2), encoded by unknown gene. added after new annotation (PR #142)
- H+ [vacuole] + L-lysine [cytosol] => H+ [cytosol] + L-lysine [vacuole]. L-lysine transport, encoded by unknown gene. PMID 15572352.
- L-lysine [vacuole] <=> L-lysine [cytosol]. Probable vacuolar amino acid transporter YPQ3 (PQ-loop repeat-containing protein 3) (Protein RTC2) (Restriction of telomere capping protein 2), encoded by unknown gene. added after new annotation (PR #142)
- L-tyrosine [vacuole] <=> L-tyrosine [cytosol]. L-tyrosine transport, encoded by Q9P3V5 or O14091 or O74969 or Q9HDX4 or O74852 or Q9HE13 or P0CU11 or P0CU10 or Q09812 or O42922 or O59738 or O59814 or O74901 or O74902 or Q10084 or Q10072 or O59833 or Q9P3V5 or O74921 or O74872 or Q12519 or O13880 or P33532 or O74899. PMID 17021250.
- H+ [vacuole] + L-tyrosine [cytosol] => H+ [cytosol] + L-tyrosine [vacuole]. L-tyrosine transport, encoded by unknown gene. PMID 15572352.
- H+ [vacuole] + L-tyrosine [vacuole] => H+ [cytosol] + L-tyrosine [cytosol]. L-tyrosine transport, encoded by Q10074. PMID 11274162.

Genes: Q9P5N0, Q9P7V2, Q92337, O14134, Q10185, Q10482, Q09752, O14091, O59726, Q9P3U7, Q9P3V5, O74969, Q9HDX4, O14237, O74852, O74921, Q10072, O59833, P0CU11, P0CU10, O74872, Q10074, Q9C0V0, O74327, Q9HE13, Q09812, O42922, O59738, O59814, O74901, O74902, Q10084, Q12519, O13880, P33532, O74899, O59712, O60146, Q9HDW7

Subsystem: Transport [c, v]